Geraniol degradation in Vibrio cholerae serotype O1 (strain ATCC 39541 / Ogawa 395 / O395)
Subsystem of Path2Models BMID000000141878, a genome-scale metabolic model of Vibrio cholerae serotype O1 (strain ATCC 39541 / Ogawa 395 / O395). It holds 5 reactions and 5 genes.
The model assigns no subsystems; reactions are grouped by the KEGG pathway of their KEGG reaction, so a group may be only a fragment of its pathway. Arrows are two-way because the pipeline did not curate directions.

1. 3-methylcrotonyl-CoA:acetyl-CoA C-acyltransferase, EC 2.3.1.16
   CoA + 5-methyl-3-oxo-4-hexenoyl-CoA <=> acetyl-CoA(4-) + 3-methylbut-2-enoyl-CoA  (intracellular)
   Genes: VC0395_A0564 or VC0395_A2533

2. 7-methyl-3-oxo-6-octenoyl-CoA:acetyl-CoA C-acyltransferase, EC 2.3.1.-, 2.3.1.16
   CoA + 7-methyl-3-oxooct-6-enoyl-CoA OK <=> acetyl-CoA(4-) + 5-methylhex-4-enoyl-CoA  (intracellular)
   Genes: VC0395_A0564 or VC0395_A2533

3. R08092, EC 1.3.99.-
   FADH2 + (2E)-5-methylhexa-2,4-dienoyl-CoA <=> 5-methylhex-4-enoyl-CoA + FAD  (intracellular)
   Genes: VC0395_A1340

4. 3-hydroxy-5-methylhex-4-enoyl-CoA:NAD+ oxidoreductase, EC 1.1.1.35
   H(+) + NADH(2-) + 5-methyl-3-oxo-4-hexenoyl-CoA <=> 3-hydroxy-5-methylhex-4-enoyl-CoA + NAD(+)  (intracellular)
   Genes: VC0395_A0565 or VC0395_A2534

5. 3-hydroxy-5-methylhex-4-enoyl-CoA hydro-lyase, EC 4.2.1.-, 4.2.1.17
   H2O + (2E)-5-methylhexa-2,4-dienoyl-CoA <=> 3-hydroxy-5-methylhex-4-enoyl-CoA  (intracellular)
   Genes: VC0395_A0565 or VC0395_A2534

Genes: VC0395_A0564, VC0395_A2533, VC0395_A0565, VC0395_A2534, VC0395_A1340